A KEGG organism pathway
Organism: Legionella pneumophila subsp. pneumophila Thunder Bay (Prokaryotes > Bacteria > other Gammaproteobacteria > Legionella)
Genes are placed on KEGG's reference pathway by orthology. The organism may not use every step.

Reaction sequence 1:
1. Carbamoyl phosphate + L-Ornithine => L-Citrulline. Carbamoyl phosphate + L-Ornithine <=> Orthophosphate + L-Citrulline (R01398, EC 2.1.3.3). Catalysed by ornithine carbamoyltransferase: argF (LP6_0487).
2. L-Citrulline + L-Aspartate => N-(L-Arginino)succinate. ATP + L-Citrulline + L-Aspartate <=> AMP + Diphosphate + N-(L-Arginino)succinate (R01954, EC 6.3.4.5). Catalysed by argininosuccinate synthase: argG (LP6_0485).
3. N-(L-Arginino)succinate => L-Arginine + Fumarate. N-(L-Arginino)succinate <=> Fumarate + L-Arginine (R01086, EC 4.3.2.1). Catalysed by argininosuccinate lyase: argH (LP6_0486).

Reaction sequence 2 (genes listed for only part of it):
1. Ammonia => L-Glutamine. ATP + L-Glutamate + Ammonia <=> ADP + Orthophosphate + L-Glutamine (R00253, EC 6.3.1.2). Catalysed by glutamine synthetase: glnA (LP6_1345), LP6_2281.
2. L-Glutamine => Carbamoyl phosphate. 2 ATP + L-Glutamine + HCO3- + H2O <=> 2 ADP + Orthophosphate + L-Glutamate + Carbamoyl phosphate (R00575, EC 6.3.5.5). Catalysed by carbamoyl-phosphate synthase large subunit: carB (LP6_2656); carbamoyl-phosphate synthase small subunit: carA (LP6_2003).
3. Carbamoyl phosphate => L-Citrulline. Reaction R01398 (argF), as in step 1 of reaction sequence 1.
4. L-Citrulline => N-(L-Arginino)succinate. Reaction R01954 (argG), as in step 2 of reaction sequence 1.
5. N-(L-Arginino)succinate => L-Arginine. Reaction R01086 (argH), as in step 3 of reaction sequence 1.
6. L-Arginine => CO2 + Ammonia. Reaction R13308. No gene is listed for this step.

Reaction sequence 3 (genes listed for only part of it):
1. L-Glutamate => N-Acetyl-L-glutamate. Reaction R00259. No gene is listed for this step.
2. N-Acetyl-L-glutamate => N-Acetyl-L-glutamate 5-phosphate. Reaction R02649. No gene is listed for this step.
3. N-Acetyl-L-glutamate 5-phosphate => N-Acetyl-L-glutamate 5-semialdehyde. Reaction R03443. No gene is listed for this step.
4. N-Acetyl-L-glutamate 5-semialdehyde => N-Acetylornithine. N-Acetylornithine + 2-Oxoglutarate <=> N-Acetyl-L-glutamate 5-semialdehyde + L-Glutamate (R02283, EC 2.6.1.11). Catalysed by acetylornithine/N-succinyldiaminopimelate aminotransferase: argD (LP6_3007).
5. N-Acetylornithine + Carbamoyl phosphate => N-Acetyl-L-citrulline. Reaction R07245. No gene is listed for this step.
6. N-Acetyl-L-citrulline => L-Citrulline. N-Acetyl-L-citrulline + H2O <=> Acetate + L-Citrulline (R09107, EC 3.5.1.16). Catalysed by acetylornithine deacetylase: argE (LP6_1145).
7. L-Citrulline + L-Aspartate => N-(L-Arginino)succinate. Reaction R01954 (argG), as in step 2 of reaction sequence 1.
8. N-(L-Arginino)succinate => L-Arginine + Fumarate. Reaction R01086 (argH), as in step 3 of reaction sequence 1.

Further reactions:
- N-Acetylornithine => L-Ornithine. N-Acetylornithine + H2O <=> Acetate + L-Ornithine (R00669, EC 3.5.1.16). Catalysed by acetylornithine deacetylase: argE.
- L-Glutamate <=> Ammonia. L-Glutamate + NAD+ + H2O <=> 2-Oxoglutarate + Ammonia + NADH + H+ (R00243, EC 1.4.1.2). Catalysed by glutamate dehydrogenase: LP6_0246, LP6_1559.
- L-Glutamine => Ammonia. L-Glutamine + H2O <=> L-Glutamate + Ammonia (R00256, EC 3.5.1.2, 6.3.5.5). Catalysed by glutaminase: ylaM (LP6_0242); carbamoyl-phosphate synthase large subunit: carB; carbamoyl-phosphate synthase small subunit: carA; phosphoribosylformylglycinamidine synthase subunit PurQ / glutaminase: purQ (LP6_1655).
- 2-Oxoglutarate => L-Glutamate. L-Aspartate + 2-Oxoglutarate <=> Oxaloacetate + L-Glutamate (R00355, EC 2.6.1.1). Catalysed by aspartate aminotransferase: aatA (LP6_0076), aspB (LP6_2566).

The pathway described above: Arginine biosynthesis - Legionella pneumophila subsp. pneumophila Thunder Bay
KEGG pathway lpm00220
Class: Metabolism > Amino acid metabolism

Modules complete in this genome:
- Arginine biosynthesis, ornithine => arginine (M00844)
